One carbon pool by folate - Halomonas sp. H10-59
KEGG pathway hahq00670
Organism: Halomonas sp. H10-59 (Prokaryotes > Bacteria > other Gammaproteobacteria > Oceanospirillales)
Projected from a reference pathway through KEGG orthologs, so not all of it need apply to this organism.
Only part of this genome's gene assignments is listed here.
Class: Metabolism > Metabolism of cofactors and vitamins

Reactions:
* Choline => Betaine aldehyde. Choline + Acceptor <=> Betaine aldehyde + Reduced acceptor (R01025, EC 1.1.99.1). Catalysed by choline dehydrogenase: betA (NFG57_13135).
* L-Methionine => S-Adenosyl-L-methionine. Orthophosphate + Diphosphate + S-Adenosyl-L-methionine <=> ATP + L-Methionine + H2O (R00177, EC 2.5.1.6). Catalysed by S-adenosylmethionine synthetase: metK (NFG57_01345).
* Tetrahydrofolate <=> 5,10-Methylenetetrahydrofolate. [Protein]-S8-aminomethyldihydrolipoyllysine + Tetrahydrofolate <=> Dihydrolipoylprotein + 5,10-Methylenetetrahydrofolate + Ammonia (R04125, EC 2.1.2.10). Catalysed by glycine cleavage system T protein (aminomethyltransferase): gcvT (NFG57_09535).
* 5,10-Methenyltetrahydrofolate => Folinic acid. Folinic acid <=> 5,10-Methenyltetrahydrofolate + H2O (R02300, EC 2.1.2.10). Catalysed by glycine cleavage system T protein (aminomethyltransferase): gcvT.
* 10-Formyltetrahydrofolate => Tetrahydrofolate. 10-Formyltetrahydrofolate + H2O <=> Formate + Tetrahydrofolate (R00944, EC 3.5.1.10). Catalysed by formyltetrahydrofolate deformylase: purU (NFG57_03970), purU (NFG57_11405).
* 10-Formyltetrahydrofolate <=> Tetrahydrofolate. 10-Formyltetrahydrofolate + 1-(5'-Phosphoribosyl)-5-amino-4-imidazolecarboxamide <=> Tetrahydrofolate + 1-(5'-Phosphoribosyl)-5-formamido-4-imidazolecarboxamide (R04560, EC 2.1.2.3). Catalysed by phosphoribosylaminoimidazolecarboxamide formyltransferase / IMP cyclohydrolase: purH (NFG57_12530).

Other genes on the map:
* lpdA (NFG57_14195): dihydrolipoyl dehydrogenase [K00382; EC 1.8.1.4]
